SRR9220446.asm1 (Gibbons-Lab/2021_microbiome_course_data): Polyprenyl Metabolism
Organism: an organism or community that the file does not name
6 reactions and 4 genes.
The model file names no subsystems; reactions are grouped by the subsystem or pathway that their identifiers have in BiGG, VMH, KEGG or MetaCyc, so a group may be only a fragment of its pathway.

reaction | equation | compartment | EC | gene rule | PMID
HMEDS | 2-C-methyl-D-erythritol 2,4-cyclodiphosphate + 2 Reduced ferredoxin -> 2 Oxidized ferredoxin + H2O + Hmbpp c | cytosol | - | k141_113_253 | -
HMEDR | 2 H+ + Hmbpp c + NADH -> H2O + Isopentenyl diphosphate + NAD+ | cytosol | - | k141_104_205 | -
DPPS: Decaprenyl synthase | Farnesyl diphosphate + 7 Isopentenyl diphosphate -> All trans Decaprenyl diphosphate + 7 Diphosphate | cytosol | 2.5.1.91 | k141_104_344 or k141_112_81 | -
UDPDPS: Undecaprenyl-diphosphate synthase | All trans Decaprenyl diphosphate + Isopentenyl diphosphate + H+ -> Diphosphate + Undecaprenyl diphosphate | cytosol | - | k141_104_344 | -
IPDPUDCT | Geranylgeranyl diphosphate + 7 Isopentenyl diphosphate + H+ -> 7 Diphosphate + Undecaprenyl diphosphate | cytosol | - | k141_104_344 | -
MECDPDH: 2C-methyl-D-erythritol 2,4 cyclodiphosphate dehydratase | 2-C-methyl-D-erythritol 2,4-cyclodiphosphate + H+ -> 1-hydroxy-2-methyl-2-(E)-butenyl 4-diphosphate + H2O | cytosol | - | k141_113_253 | -